# Metabolic pathways - Candida orthopsilosis (part 8 of 8)
KEGG pathway cot01100
Organism: Candida orthopsilosis (Eukaryotes > Fungi > Ascomycetes > Pichiomycetes)
Derived from the reference map by orthology, which does not show that the pathway is active here.

Further reactions:
* (S)-Lactaldehyde <=> Methylglyoxal. (S)-Lactaldehyde + NADP+ <=> Methylglyoxal + NADPH + H+ (R02260, EC 1.1.1.283). Catalysed by NADPH-dependent methylglyoxal reductase: CORT_0B05690, CORT_0B05760, CORT_0E06470, CORT_0F02530.
* Arachidonate <=> Phosphatidylcholine. Phosphatidylcholine + H2O <=> 1-Acyl-sn-glycero-3-phosphocholine + Arachidonate (R01317, EC 3.1.1.4). Catalysed by TAG lipase / steryl ester hydrolase / phospholipase A2 / LPA acyltransferase: CORT_0D06530.
* Nicotinamide-beta-riboside <=> Nicotinamide. Nicotinamide-beta-riboside + Orthophosphate <=> Nicotinamide + alpha-D-Ribose 1-phosphate (R02294, EC 2.4.2.1). Catalysed by purine-nucleoside phosphorylase: CORT_0B04460.
* Nicotinamide-beta-riboside <=> Nicotinamide D-ribonucleotide. Nicotinamide D-ribonucleotide + H2O <=> Nicotinamide-beta-riboside + Orthophosphate (R02323, EC 3.1.3.5, 3.1.3.-). Catalysed by 5'/3'-nucleotidase: CORT_0A07700, CORT_0A07810; IMP and pyridine-specific 5'-nucleotidase: CORT_0B10510; pyrimidine and pyridine-specific 5'-nucleotidase: CORT_0F01050.
* Nicotinamide D-ribonucleotide <=> NAD+. NAD+ + H2O <=> AMP + Nicotinamide D-ribonucleotide (R00103, EC 3.6.1.22). Catalysed by NAD+ diphosphatase: CORT_0F02480.
* Nicotinamide D-ribonucleotide <=> NAD+. ATP + Nicotinamide D-ribonucleotide <=> Diphosphate + NAD+ (R00137, EC 2.7.7.1, 2.7.7.18). Catalysed by nicotinamide mononucleotide adenylyltransferase: CORT_0A00450; nicotinamide-nucleotide adenylyltransferase: CORT_0D02720.
* Nicotinamide-beta-riboside <=> Nicotinamide D-ribonucleotide. ATP + Nicotinamide-beta-riboside <=> ADP + Nicotinamide D-ribonucleotide (R02324, EC 2.7.1.22). Catalysed by nicotinamide/nicotinate riboside kinase: CORT_0D02160.
* Deoxycytidine <=> Deoxyuridine. Deoxycytidine + H2O <=> Deoxyuridine + Ammonia (R02485, EC 3.5.4.5). Catalysed by cytidine deaminase: CORT_0E04180.
* Deoxyuridine <=> dUMP. dUMP + H2O <=> Deoxyuridine + Orthophosphate (R02102, EC 3.1.3.5, 3.1.3.89). Catalysed by 5'/3'-nucleotidase: CORT_0A07700, CORT_0A07810; 5'-deoxynucleotidase: CORT_0A02630.
* Deoxyuridine <=> Uracil. Deoxyuridine + Orthophosphate <=> Uracil + 2-Deoxy-D-ribose 1-phosphate (R02484, EC 2.4.2.1). Catalysed by purine-nucleoside phosphorylase: CORT_0B04460.
* (R)-S-Lactoylglutathione <=> Methylglyoxal. (R)-S-Lactoylglutathione <=> Glutathione + Methylglyoxal (R02530, EC 4.4.1.5). Catalysed by lactoylglutathione lyase: CORT_0B06990.
* N-Trimethyl-2-aminoethylphosphonate <=> CMP-N-trimethyl-2-aminoethylphosphonate. CTP + N-Trimethyl-2-aminoethylphosphonate <=> Diphosphate + CMP-N-trimethyl-2-aminoethylphosphonate (R02590, EC 2.7.7.15). Catalysed by choline-phosphate cytidylyltransferase: CORT_0E02570.
* beta-D-Fructose 6-phosphate <=> alpha-D-Glucose 6-phosphate. alpha-D-Glucose 6-phosphate <=> beta-D-Fructose 6-phosphate (R02740, EC 5.3.1.9). Catalysed by glucose-6-phosphate isomerase: CORT_0D04990.
* 2-Deoxy-D-ribose 5-phosphate <=> Deoxyribose. 2-Deoxy-D-ribose 5-phosphate + ADP <=> Deoxyribose + ATP (R02750, EC 2.7.1.15). Catalysed by ribokinase: CORT_0D01390.
* 3-Oxoacyl-[acyl-carrier protein] <=> (3R)-3-Hydroxyacyl-[acyl-carrier protein]. (3R)-3-Hydroxyacyl-[acyl-carrier protein] + NADP+ <=> 3-Oxoacyl-[acyl-carrier protein] + NADPH + H+ (R02767, EC 1.1.1.100). Catalysed by 3-oxoacyl-[acyl-carrier protein] reductase: CORT_0A02560.
* (3R)-3-Hydroxyacyl-[acyl-carrier protein] <=> trans-2,3-Dehydroacyl-[acyl-carrier protein]. (3R)-3-Hydroxyacyl-[acyl-carrier protein] <=> trans-2,3-Dehydroacyl-[acyl-carrier protein] + H2O (R10208, EC 4.2.1.-). Catalysed by 3-hydroxyacyl-thioester dehydratase, fungi type: CORT_0E03410.
* XTP <=> Xanthosine 5'-phosphate. XTP + H2O <=> Xanthosine 5'-phosphate + Diphosphate (R02720, EC 3.6.1.66). Catalysed by XTP/dITP diphosphohydrolase: CORT_0E05160.
* Pantetheine <=> Pantetheine 4'-phosphate. ATP + Pantetheine <=> ADP + Pantetheine 4'-phosphate (R02971, EC 2.7.1.33). Catalysed by type II pantothenate kinase: CORT_0F03020.
* Leukotriene B4 <=> Leukotriene A4. Leukotriene A4 + H2O <=> Leukotriene B4 (R03057, EC 3.3.2.6). Catalysed by leukotriene-A4 hydrolase: CORT_0A04210.
* O-Acetyl-L-homoserine <=> L-Cystathionine. O-Acetyl-L-homoserine + L-Cysteine <=> L-Cystathionine + Acetate (R03217, EC 2.5.1.48). Catalysed by cystathionine gamma-synthase: CORT_0B11450.
* 4-Trimethylammoniobutanal <=> 4-Trimethylammoniobutanoate. 4-Trimethylammoniobutanal + NAD+ + H2O <=> 4-Trimethylammoniobutanoate + NADH + H+ (R03283, EC 1.2.1.3). Catalysed by aldehyde dehydrogenase (NAD+): CORT_0A11550, CORT_0B10550, CORT_0D04080, CORT_0G03110.
* Pseudouridine <=> Pseudouridine 5'-phosphate. ATP + Pseudouridine <=> ADP + Pseudouridine 5'-phosphate (R03315, EC 2.7.1.83). Catalysed by pseudouridylate synthase / pseudouridine kinase: CORT_0C01270.
* N6,N6,N6-Trimethyl-L-lysine <=> (3S)-3-Hydroxy-N6,N6,N6-trimethyl-L-lysine. N6,N6,N6-Trimethyl-L-lysine + 2-Oxoglutarate + Oxygen <=> (3S)-3-Hydroxy-N6,N6,N6-trimethyl-L-lysine + Succinate + CO2 (R03451, EC 1.14.11.8). Catalysed by trimethyllysine dioxygenase: CORT_0F01450.
* 2-Hydroxyglutarate <=> 2-Oxoglutarate. 2-Hydroxyglutarate + FAD <=> 2-Oxoglutarate + FADH2 (R03534, EC 1.1.99.2). Catalysed by 2-hydroxyglutarate dehydrogenase: CORT_0A06390.
* 3'-AMP <=> Adenosine. 3'-AMP + H2O <=> Adenosine + Orthophosphate (R01562, EC 3.1.3.6). Catalysed by 5'/3'-nucleotidase: CORT_0A07700, CORT_0A07810.
* 3'-UMP <=> Uridine. 3'-UMP + H2O <=> Uridine + Orthophosphate (R01877, EC 3.1.3.6). Catalysed by 5'/3'-nucleotidase: CORT_0A07700, CORT_0A07810.
* Carbamate <=> Carbamoyl phosphate. ATP + Carbamate <=> ADP + Carbamoyl phosphate (R01395, EC 6.3.5.5). Catalysed by carbamoyl-phosphate synthase large subunit: CORT_0A03070; carbamoyl-phosphate synthase small subunit: CORT_0E01100; carbamoyl-phosphate synthase / aspartate carbamoyltransferase: CORT_0D03260.
* Linoleate <=> Phosphatidylcholine. Phosphatidylcholine + H2O <=> 1-Acyl-sn-glycero-3-phosphocholine + Linoleate (R07064, EC 3.1.1.4). Catalysed by TAG lipase / steryl ester hydrolase / phospholipase A2 / LPA acyltransferase: CORT_0D06530.
* Glutaminyl-tRNA <=> L-Glutamine. ATP + L-Glutamine + tRNA(Gln) <=> AMP + Diphosphate + Glutaminyl-tRNA (R03652, EC 6.1.1.18). Catalysed by glutaminyl-tRNA synthetase: CORT_0H01060.
* Aminoacetone <=> Methylglyoxal. Aminoacetone + H2O + Oxygen <=> Methylglyoxal + Ammonia + Hydrogen peroxide (R02529, EC 1.4.3.21). Catalysed by primary-amine oxidase: CORT_0A10990, CORT_0B05660.
* Phylloquinone <=> Phylloquinol. Phylloquinone + NADH + H+ <=> Phylloquinol + NAD+ (R03816, EC 1.6.5.2). Catalysed by NAD(P)H dehydrogenase (quinone): CORT_0C06190, CORT_0C06200, CORT_0D04250, CORT_0D04260.
* Tryparedoxin <=> Tryparedoxin disulfide. 2'-Deoxyribonucleoside diphosphate + Tryparedoxin disulfide + H2O <=> Ribonucleoside diphosphate + Tryparedoxin (R08363, EC 1.17.4.1). Catalysed by ribonucleoside-diphosphate reductase subunit M1: CORT_0A11030, CORT_0D04620; ribonucleoside-diphosphate reductase subunit M2: CORT_0A11500.
* Protein lysine <=> Protein N6-methyl-L-lysine. Protein lysine + S-Adenosyl-L-methionine <=> Protein N6-methyl-L-lysine + S-Adenosyl-L-homocysteine (R03875, EC 2.1.1.354, 2.1.1.359, 2.1.1.360, 2.1.1.59). Catalysed by [histone H3]-lysine4 N-trimethyltransferase SETD1: CORT_0B11090; [histone H3]-lysine79 N-trimethyltransferase: CORT_0C04010; [cytochrome c]-lysine N-methyltransferase: CORT_0D00570; [histone H3]-lysine36 N-trimethyltransferase: CORT_0C06550.
* Protein N6-methyl-L-lysine <=> Protein N6,N6-dimethyl-L-lysine. S-Adenosyl-L-methionine + Protein N6-methyl-L-lysine <=> S-Adenosyl-L-homocysteine + Protein N6,N6-dimethyl-L-lysine (R04866, EC 2.1.1.354, 2.1.1.359, 2.1.1.360, 2.1.1.59). Catalysed by [histone H3]-lysine4 N-trimethyltransferase SETD1: CORT_0B11090; [histone H3]-lysine79 N-trimethyltransferase: CORT_0C04010; [cytochrome c]-lysine N-methyltransferase: CORT_0D00570; [histone H3]-lysine36 N-trimethyltransferase: CORT_0C06550.
* Protein N6,N6-dimethyl-L-lysine <=> Protein N6,N6,N6-trimethyl-L-lysine. S-Adenosyl-L-methionine + Protein N6,N6-dimethyl-L-lysine <=> S-Adenosyl-L-homocysteine + Protein N6,N6,N6-trimethyl-L-lysine (R04867, EC 2.1.1.354, 2.1.1.359, 2.1.1.360, 2.1.1.59). Catalysed by [histone H3]-lysine4 N-trimethyltransferase SETD1: CORT_0B11090; [histone H3]-lysine79 N-trimethyltransferase: CORT_0C04010; [cytochrome c]-lysine N-methyltransferase: CORT_0D00570; [histone H3]-lysine36 N-trimethyltransferase: CORT_0C06550.
* Glutaminyl-tRNA <=> L-Glutamyl-tRNA(Gln). Glutaminyl-tRNA + L-Glutamate + Orthophosphate + ADP <=> L-Glutamyl-tRNA(Gln) + L-Glutamine + ATP + H2O (R03905, EC 6.3.5.7). Catalysed by aspartyl-tRNA(Asn)/glutamyl-tRNA(Gln) amidotransferase subunit A: CORT_0F01230; aspartyl-tRNA(Asn)/glutamyl-tRNA(Gln) amidotransferase subunit B: CORT_0B08570; glutamyl-tRNA(Gln) amidotransferase subunit F: CORT_0F01590.
* 3'-CMP <=> Cytidine. 3'-CMP + H2O <=> Cytidine + Orthophosphate (R02370, EC 3.1.3.6). Catalysed by 5'/3'-nucleotidase: CORT_0A07700, CORT_0A07810.
* Globoside <=> alpha-D-Galactosyl-(1->4)-beta-D-galactosyl-(1->4)-beta-D-glucosyl-(1<->1)-ceramide. alpha-D-Galactosyl-(1->4)-beta-D-galactosyl-(1->4)-beta-D-glucosyl-(1<->1)-ceramide + N-Acetyl-D-galactosamine <=> Globoside + H2O (R04184, EC 3.2.1.52). Catalysed by hexosaminidase: CORT_0E06530.
* 2-Methylbut-2-enoyl-CoA <=> (S)-2-Methylbutanoyl-CoA. (S)-2-Methylbutanoyl-CoA + Acceptor <=> 2-Methylbut-2-enoyl-CoA + Reduced acceptor (R03172, EC 1.3.8.7). Catalysed by acyl-CoA dehydrogenase: CORT_0D01290.
* 2-Aminoethylphosphonate <=> CMP-2-aminoethylphosphonate. CTP + 2-Aminoethylphosphonate <=> Diphosphate + CMP-2-aminoethylphosphonate (R04247, EC 2.7.7.14). Catalysed by ethanolamine-phosphate cytidylyltransferase: CORT_0A12850.
* CMP-2-aminoethylphosphonate <=> Diacylglyceryl-2-aminoethylphosphonate. CMP-2-aminoethylphosphonate + 1,2-Diacyl-sn-glycerol <=> CMP + Diacylglyceryl-2-aminoethylphosphonate (R04920, EC 2.7.8.1). Catalysed by ethanolaminephosphotransferase: CORT_0G03300.
* O-1-Alk-1-enyl-2-acyl-sn-glycero-3-phosphoethanolamine <=> 1-Alkenyl-2-acylglycerol. O-1-Alk-1-enyl-2-acyl-sn-glycero-3-phosphoethanolamine + CMP <=> 1-Alkenyl-2-acylglycerol + CDP-ethanolamine (R07384, EC 2.7.8.1). Catalysed by ethanolaminephosphotransferase: CORT_0G03300.
* O-1-Alk-1-enyl-2-acyl-sn-glycero-3-phosphoethanolamine <=> 2-Acyl-1-(1-alkenyl)-sn-glycero-3-phosphate. O-1-Alk-1-enyl-2-acyl-sn-glycero-3-phosphoethanolamine + H2O <=> 2-Acyl-1-(1-alkenyl)-sn-glycero-3-phosphate + Ethanolamine (R07385, EC 3.1.4.4). Catalysed by phospholipase D1/2: CORT_0D03770.
* Phosphatidylinositol-3,4,5-trisphosphate <=> 1-Phosphatidyl-D-myo-inositol 4,5-bisphosphate. Phosphatidylinositol-3,4,5-trisphosphate + H2O <=> 1-Phosphatidyl-D-myo-inositol 4,5-bisphosphate + Orthophosphate (R04513, EC 3.1.3.67). Catalysed by phosphatidylinositol-3,4,5-trisphosphate 3-phosphatase and dual-specificity protein phosphatase PTEN: CORT_0G03260.
* N-Acetyl-D-galactosaminyl-(N-acetylneuraminyl)-D-galactosyl-D-glucosylceramide <=> GM3. N-Acetyl-D-galactosaminyl-(N-acetylneuraminyl)-D-galactosyl-D-glucosylceramide + H2O <=> GM3 + N-Acetyl-D-galactosamine (R04586, EC 3.2.1.52). Catalysed by hexosaminidase: CORT_0E06530.
* 5-Hydroxyindoleacetaldehyde <=> 5-Hydroxyindoleacetate. 5-Hydroxyindoleacetaldehyde + NAD+ + H2O <=> 5-Hydroxyindoleacetate + H+ + NADH (R04903, EC 1.2.1.3). Catalysed by aldehyde dehydrogenase (NAD+): CORT_0A11550, CORT_0B10550, CORT_0D04080, CORT_0G03110.
* Se-Methyl-L-selenocysteine <=> Methaneselenol. Se-Methyl-L-selenocysteine + H2O <=> Pyruvate + Ammonia + Methaneselenol (R09366, EC 4.4.1.1). Catalysed by cystathionine gamma-lyase: CORT_0G02290.
* L-Selenocysteine <=> L-Selenocystathionine. O-Phosphorylhomoserine + L-Selenocysteine <=> L-Selenocystathionine + Orthophosphate (R04944, EC 2.5.1.48). Catalysed by cystathionine gamma-synthase: CORT_0B11450.
* L-Selenocystathionine <=> Selenohomocysteine. L-Selenocystathionine + H2O <=> Selenohomocysteine + Ammonia + Pyruvate (R04941, EC 4.4.1.13). Catalysed by cysteine-S-conjugate beta-lyase: CORT_0A12710.
* Selenohomocysteine <=> L-Selenomethionine. Selenohomocysteine + 5-Methyltetrahydropteroyltri-L-glutamate <=> L-Selenomethionine + Tetrahydropteroyltri-L-glutamate (R09365, EC 2.1.1.14). Catalysed by 5-methyltetrahydropteroyltriglutamate--homocysteine methyltransferase: CORT_0A02840.
* L-Selenomethionine <=> Methaneselenol. L-Selenomethionine + H2O <=> Methaneselenol + Ammonia + 2-Oxobutanoate (R04770, EC 4.4.1.1). Catalysed by cystathionine gamma-lyase: CORT_0G02290.
* L-Selenomethionine <=> Selenomethionyl-tRNA(Met). ATP + L-Selenomethionine + tRNA(Met) <=> AMP + Diphosphate + Selenomethionyl-tRNA(Met) (R04773, EC 6.1.1.10). Catalysed by methionyl-tRNA synthetase: CORT_0B02870, CORT_0F01240.
* L-Selenocysteine <=> L-Selenocystathionine. O-Succinyl-L-homoserine + L-Selenocysteine <=> L-Selenocystathionine + Succinate (R04946, EC 2.5.1.48). Catalysed by cystathionine gamma-synthase: CORT_0B11450.
* GA2 <=> Lactosylceramide. GA2 + H2O <=> Lactosylceramide + N-Acetyl-D-galactosamine (R03492, EC 3.2.1.52). Catalysed by hexosaminidase: CORT_0E06530.
* Guanosine 3'-phosphate <=> Guanosine. Guanosine 3'-phosphate + H2O <=> Guanosine + Orthophosphate (R02148, EC 3.1.3.6). Catalysed by 5'/3'-nucleotidase: CORT_0A07700, CORT_0A07810.
* trans-3-Chloroacrylic acid <=> trans-3-Chloroallyl aldehyde. trans-3-Chloroallyl aldehyde + H2O <=> trans-3-Chloroacrylic acid + 2 H+ (R05237, EC 1.2.1.3). Catalysed by aldehyde dehydrogenase (NAD+): CORT_0A11550, CORT_0B10550, CORT_0D04080, CORT_0G03110.
* trans-3-Chloroallyl aldehyde <=> trans-3-Chloro-2-propene-1-ol. trans-3-Chloro-2-propene-1-ol + NAD+ <=> trans-3-Chloroallyl aldehyde + NADH + H+ (R05233, EC 1.1.1.1). Catalysed by S-(hydroxymethyl)glutathione dehydrogenase / alcohol dehydrogenase: CORT_0D00640; alcohol dehydrogenase, propanol-preferring: CORT_0A01030, CORT_0A04760, CORT_0B05040, CORT_0F01670.
* cis-3-Chloroacrylic acid <=> cis-3-Chloroallyl aldehyde. cis-3-Chloroallyl aldehyde + H2O <=> cis-3-Chloroacrylic acid + 2 H+ (R05238, EC 1.2.1.3). Catalysed by aldehyde dehydrogenase (NAD+): CORT_0A11550, CORT_0B10550, CORT_0D04080, CORT_0G03110.
* cis-3-Chloroallyl aldehyde <=> cis-3-Chloro-2-propene-1-ol. cis-3-Chloro-2-propene-1-ol + NAD+ <=> cis-3-Chloroallyl aldehyde + NADH + H+ (R05234, EC 1.1.1.1). Catalysed by S-(hydroxymethyl)glutathione dehydrogenase / alcohol dehydrogenase: CORT_0D00640; alcohol dehydrogenase, propanol-preferring: CORT_0A01030, CORT_0A04760, CORT_0B05040, CORT_0F01670.
* Chloroacetic acid <=> Chloroacetaldehyde. Chloroacetaldehyde + NAD+ + H2O <=> Chloroacetic acid + NADH + H+ (R05286, EC 1.2.1.3). Catalysed by aldehyde dehydrogenase (NAD+): CORT_0A11550, CORT_0B10550, CORT_0D04080, CORT_0G03110.
* 1-Phosphatidyl-1D-myo-inositol 3,5-bisphosphate <=> 1-Phosphatidyl-1D-myo-inositol 3-phosphate. ATP + 1-Phosphatidyl-1D-myo-inositol 3-phosphate <=> ADP + 1-Phosphatidyl-1D-myo-inositol 3,5-bisphosphate (R05802, EC 2.7.1.150). Catalysed by 1-phosphatidylinositol-3-phosphate 5-kinase: CORT_0A11270.
* L-Allothreonine <=> Glycine. L-Allothreonine <=> Glycine + Acetaldehyde (R06171, EC 4.1.2.48). Catalysed by threonine aldolase: CORT_0A04290, CORT_0D04070.
* D-Arabitol <=> D-Ribulose. D-Arabitol + NAD+ <=> D-Ribulose + NADH + H+ (R07134, EC 1.1.1.250). Catalysed by D-arabinitol 2-dehydrogenase: CORT_0F04310.
* D-Sorbitol <=> L-Sorbose. D-Sorbitol + NADP+ <=> L-Sorbose + NADPH + H+ (R07346, EC 1.1.1.289). Catalysed by sorbose reductase: CORT_0B01330, CORT_0D05940.
* 1-(1-Alkenyl)-sn-glycero-3-phosphoethanolamine <=> O-1-Alk-1-enyl-2-acyl-sn-glycero-3-phosphoethanolamine. O-1-Alk-1-enyl-2-acyl-sn-glycero-3-phosphoethanolamine + H2O <=> 1-(1-Alkenyl)-sn-glycero-3-phosphoethanolamine + Carboxylate (R07379, EC 3.1.1.4). Catalysed by TAG lipase / steryl ester hydrolase / phospholipase A2 / LPA acyltransferase: CORT_0D06530.
* Phosphatidylinositol-3,4,5-trisphosphate <=> 1-Phosphatidyl-1D-myo-inositol 3,4-bisphosphate. Phosphatidylinositol-3,4,5-trisphosphate + H2O <=> 1-Phosphatidyl-1D-myo-inositol 3,4-bisphosphate + Orthophosphate (R09827, EC 3.1.3.36). Catalysed by synaptojanin: CORT_0C02540, CORT_0G03440.
* Linamarin <=> Acetone cyanohydrin. Linamarin + H2O <=> Acetone cyanohydrin + beta-D-Glucose (R10040, EC 3.2.1.21). Catalysed by beta-glucosidase: CORT_0D01030.
* Very-long-chain (3R)-3-hydroxyacyl-CoA <=> Very-long-chain 3-oxoacyl-CoA. Very-long-chain (3R)-3-hydroxyacyl-CoA + NADP+ <=> Very-long-chain 3-oxoacyl-CoA + NADPH + H+ (R10826, EC 1.1.1.330). Catalysed by 17beta-estradiol 17-dehydrogenase / very-long-chain 3-oxoacyl-CoA reductase: CORT_0D05140.
* Very-long-chain (3R)-3-hydroxyacyl-CoA <=> Very-long-chain trans-2,3-dehydroacyl-CoA. Very-long-chain (3R)-3-hydroxyacyl-CoA <=> Very-long-chain trans-2,3-dehydroacyl-CoA + H2O (R10827, EC 4.2.1.134). Catalysed by very-long-chain (3R)-3-hydroxyacyl-CoA dehydratase: CORT_0G04450, CORT_0G04460.
* L-Allothreonine <=> L-2-Amino-3-oxobutanoic acid. L-Allothreonine + NADP+ <=> L-2-Amino-3-oxobutanoic acid + NADPH + H+ (R10851, EC 1.1.1.381). Catalysed by 3-hydroxy acid dehydrogenase / malonic semialdehyde reductase: CORT_0E01030.
* 1-Phosphatidyl-1D-myo-inositol 3,5-bisphosphate <=> 1-Phosphatidyl-1D-myo-inositol 5-phosphate. 1-Phosphatidyl-1D-myo-inositol 3,5-bisphosphate + H2O <=> 1-Phosphatidyl-1D-myo-inositol 5-phosphate + Orthophosphate (R10928, EC 3.1.3.95). Catalysed by myotubularin-related protein 6/7/8: CORT_0A05240.
* (S)-2-Aminobutanoate <=> 2-Oxobutanoate. (S)-2-Aminobutanoate + 2-Oxoglutarate <=> 2-Oxobutanoate + L-Glutamate (R10991, EC 2.6.1.42). Catalysed by branched-chain amino acid aminotransferase: CORT_0A10430, CORT_0D07010.
* (S)-2-Aminobutanoate <=> gamma-L-Glutamyl-L-2-aminobutyrate. ATP + L-Glutamate + (S)-2-Aminobutanoate <=> ADP + Orthophosphate + gamma-L-Glutamyl-L-2-aminobutyrate (R10993, EC 6.3.2.2). Catalysed by glutamate---cysteine ligase catalytic subunit: CORT_0A07680.
* gamma-L-Glutamyl-L-2-aminobutyrate <=> Ophthalmate. ATP + gamma-L-Glutamyl-L-2-aminobutyrate + Glycine <=> ADP + Orthophosphate + Ophthalmate (R10994, EC 6.3.2.3). Catalysed by glutathione synthase: CORT_0G02320.
* Isomaltose <=> D-Glucose. Isomaltose + H2O <=> alpha-D-Glucose + D-Glucose (R01718, EC 3.2.1.10). Catalysed by oligo-1,6-glucosidase: CORT_0B11040.
* 1-Phosphatidyl-1D-myo-inositol 3,5-bisphosphate <=> 1-Phosphatidyl-1D-myo-inositol 3-phosphate. 1-Phosphatidyl-1D-myo-inositol 3,5-bisphosphate + H2O <=> 1-Phosphatidyl-1D-myo-inositol 3-phosphate + Orthophosphate (R12124, EC 3.1.3.-). Catalysed by phosphatidylinositol 3,5-bisphosphate 5-phosphatase: CORT_0H02310.
* Polyprenol <=> Dolichol. Dolichol + NADP+ <=> Polyprenol + NADPH + H+ (R12299, EC 1.3.1.94). Catalysed by 3-oxo-5-alpha-steroid 4-dehydrogenase 3 / polyprenol reductase: CORT_0C02710.
* Dolichol <=> Dolichyl phosphate. CTP + Dolichol <=> CDP + Dolichyl phosphate (R01018, EC 2.7.1.108). Catalysed by dolichol kinase: CORT_0B03400.
* Dolichal <=> ditrans,polycis-Polyprenal. Dolichal + NADP+ <=> ditrans,polycis-Polyprenal + NADPH + H+ (R13444, EC 1.3.1.94). Catalysed by 3-oxo-5-alpha-steroid 4-dehydrogenase 3 / polyprenol reductase: CORT_0C02710.
* C22972 <=> C22966 + Hexadecanoic acid. C22972 + H2O <=> C22966 + Hexadecanoic acid (R12687, EC 3.-.-.-). Catalysed by GPI inositol-deacylase: CORT_0B08280.
* C22966 <=> C22967. C22966 + H2O <=> C22967 + Unsaturated fatty acid (R13395, EC 3.1.1.-). Catalysed by post-GPI attachment to proteins factor 3: CORT_0B02240, CORT_0E05010.
* Daidzin <=> Daidzein. Daidzin + H2O <=> Daidzein + beta-D-Glucose (R13051, EC 3.2.1.21). Catalysed by beta-glucosidase: CORT_0D01030.
* beta-D-Fructose 2,6-bisphosphate <=> D-Fructose 6-phosphate. ATP + D-Fructose 6-phosphate <=> ADP + beta-D-Fructose 2,6-bisphosphate (R13202, EC 2.7.1.105). Catalysed by 6-phosphofructo-2-kinase: CORT_0A05390, CORT_0A08510.
* Acyl-[acyl-carrier protein] + Malonyl-[acyl-carrier protein] <=> 3-Oxoacyl-[acyl-carrier protein] + CO2 + Acyl-carrier protein (R02768, EC 2.3.1.179). Catalysed by 3-oxoacyl-[acyl-carrier-protein] synthase II: CORT_0C04860.

Other genes on the map:
* CORT_0C03090: Rip1 ubiquinol cytochrome c-reductase [K00411; EC 7.1.1.8]
* CORT_0A09330: Cyt1 cytochrome c1 [K00413]
* CORT_0F01500: ubiquinol-cytochrome-c reductase [K00414]
* CORT_0B02160: Qcr2 ubiquinol-cytochrome-c reductase [K00415]
* CORT_0B04410: hypothetical protein [K00416]
* CORT_0F01850: Qcr7 ubiquinol-cytochrome-c reductase, subunit 7 [K00417]
* CORT_0B05140: Qcr8 ubiquinol cytochrome c reductase [K00418]
* CORT_0E00840: Qcr9 ubiquinol cytochrome c reductase [K00419]
* CORT_0B05000: Qcr10 protein [K00420]
* CORT_0A06260: Ole1 fatty acid desaturase [K00507; EC 1.14.19.1]
* CORT_0C05980: Ole2 protein [K00507; EC 1.14.19.1]
* CORT_0D06440: Pma1 plasma membrane H(+)-ATPase [K01535; EC 7.1.2.1]
* CORT_0E02820: Tim11 protein [K01549]
* CORT_0B05340: Atp4 F0-ATP synthase subunit 4 [K02127]
* CORT_0B06550: Atp1 ATP synthase alpha subunit [K02132]
* CORT_0E02270: Atp2 F1 beta subunit of F1F0 ATPase complex [K02133; EC 7.1.2.2]
* CORT_0D00370: subunit of the mitochondrial F1F0 ATP synthase [K02134]
* CORT_0H02590: hypothetical protein [K02135]
* CORT_0A03160: Atp3 F1-ATP synthase complex subunit [K02136]
* CORT_0D06910: Atp5 F0-ATP synthase FO subunit B [K02137]
* CORT_0A08030: Atp7 subunit of the F1F0-ATPase complex [K02138]
* CORT_0A00560: Atp17 mitochondrial ATPase complex subunit [K02139]
* CORT_0D01900: Atp20 mitochondrial ATP synthase [K02140]
* CORT_0B05910: Atp14 mitochondrial F1F0 ATP synthase subunit [K02141]
* CORT_0A12480: Atp18 F1F0 ATP synthase complex subunit [K02142]
* CORT_0A11040: hypothetical protein [K02143]
* CORT_0G00940: Atp19 H [K02143]
* CORT_0D03460: Vma13 protein [K02144]
* CORT_0D07070: Tfp1 protein [K02145; EC 7.1.2.2]
* CORT_0E02380: vacuolar H+-ATPase subunit [K02146]
* CORT_0D05450: Vma2 vacuolar H(+)-ATPase [K02147]
* CORT_0C03400: Vma5 vacuolar H(+)-ATPase [K02148]
* CORT_0B01320: Vma8 protein [K02149]
* CORT_0A00720: Vma4 hypothetical protein+ transporting ATPase E chain [K02150]
* CORT_0A10350: Vma7 subunit of the V-ATPase complex [K02151]
* CORT_0C05570: Vma10 protein [K02152]
* CORT_0A11930: vacuolar H+ ATPase, subunit e of the V-ATPase V0 subcomplex [K02153]
* CORT_0E03210: Vph1 vacuolar H(+)-ATPase [K02154]
* CORT_0F04430: hypothetical protein [K02154]
* CORT_0C03050: Cup5 proteolipid subunit of the vacuolar H(+)-ATPase V0 sector [K02155]
* CORT_0H01810: Vma11 protein [K02155]
* CORT_0E01780: Cox11 cytochrome oxidase assembly protein [K02258]
* CORT_0A13130: Cox17 copper metallochaperone [K02260]
* CORT_0A04240: Cox5 cytochrome oxidase subunit V [K02263]
* CORT_0A10820: Cox6 cytochrome c oxidase [K02264]
* CORT_0A07060: Cox4 cytochrome c oxidase subunit IV [K02265]
* CORT_0A07090: Cox13 cytochrome c oxidase [K02266]
* CORT_0H02420: Cox12 protein [K02267]
* CORT_0A09130: Cox9 subunit VIIa of cytochrome c oxidase [K02269]
* CORT_0B04160: Cox7 cytochrome c oxidase [K02269]
* CORT_0A09140: Cox8 cytochrome c oxidase [K02272]
* CORT_0G00200: Nag1 Glucosamine-6-phosphate deaminase [K02564; EC 3.5.99.6]
* CORT_0E02990: membrane transporter [K03372; EC 2.3.1.-]
* CORT_0D02740: Ppa1 protein [K03661]
* CORT_0A02700: Ymx6 NADH dehydrogenase [K03885; EC 1.6.5.9]
* CORT_0B04050: Nde1 NADH dehydrogenase [K03885; EC 1.6.5.9]
* CORT_0B11080: plasma membrane-localized protein [K03937]
* CORT_0B03890: hypothetical protein [K03938]
* CORT_0C04640: hypothetical protein [K03939]
* CORT_0H00430: hypothetical protein [K03946]
* CORT_0A00920: Mci4 NADH-ubiquinone dehydrogenase [K03949]
* CORT_0B07080: hypothetical protein [K03950]
* CORT_0A01040: hypothetical protein [K03952]
* CORT_0D07090: membrane protein [K03953]
* CORT_0A08590: Acp1 protein [K03955]
* CORT_0B04990: hypothetical protein [K03955]
* CORT_0A05370: hypothetical protein [K03959]
* CORT_0B09110: hypothetical protein [K03963]
* CORT_0B09120: hypothetical protein [K03963]
* CORT_0C05670: plasma membrane protein [K03964]
* CORT_0H02480: hypothetical protein [K03965]
* CORT_0B02590: Gaa1 protein [K05289]
* CORT_0A07900: Gpi8 protein [K05290]
* CORT_0B02570: hypothetical protein [K05291]
* CORT_0E04000: GPI transamidase component [K05292]
* CORT_0B02150: Gab1 protein [K05293]
* CORT_0C02360: Mnn9 hypothetical protein of N-linked outer-chain mannan biosynthesis [K05529; EC 2.4.1.232]
* CORT_0C01230: Van1 mannosyltransferase [K05530; EC 2.4.1.-]
* CORT_0E02800: Mnn10 protein [K05531; EC 2.4.1.-]
* CORT_0B07620: Mnn11 protein [K05532; EC 2.4.1.-]
* CORT_0C02500: Anp1 mannosyltransferase of Golgi [K05533; EC 2.4.1.-]
* CORT_0F03630: Hoc1 protein [K05534; EC 2.4.1.-]
* CORT_0A05540: Mnn3 predicted Golgi alpha-1,2-mannosyltransferase [K05535; EC 2.4.1.-]
* CORT_0A13330: hypothetical protein [K05535; EC 2.4.1.-]
* CORT_0D02000: Mnt2 protein [K05538; EC 2.4.1.-]
* CORT_0F01350: Mnn1 alpha-1,3-mannosyltransferase [K05538; EC 2.4.1.-]
* CORT_0C06850: Cyc1 cytochrome c [K08738]
* CORT_0F04690: Fad2 Delta-12 fatty acid desaturase [K10256; EC 1.14.19.6, 1.14.19.22]
* CORT_0C04480: ubiquinone oxidoreductase [K11352]
* CORT_0A06030: hypothetical protein [K11353]
* CORT_0D05850: Fbp26 protein [K19029; EC 2.7.1.105, 3.1.3.46]
* CORT_0B07550: hypothetical protein [K19030; EC 2.7.1.105, 3.1.3.46]
* CORT_0C07090: Tps3 regulatory subunit of trehalose-phosphate synthase [K22337]
* CORT_0A01910: Fad3 omega-3 fatty acid desaturase [K23006; EC 1.14.19.-]
* CORT_0D01770: Gup1 O-acyltransferase [K25162]
* CORT_0A03130: Cwh43 sensor/transporter protein [K27881]

Modules complete in this genome:
* Valine/isoleucine biosynthesis, pyruvate => valine / 2-oxobutanoate => isoleucine (M00019)
* Serine biosynthesis, glycerate-3P => serine (M00020)
* Shikimate pathway, phosphoenolpyruvate + erythrose-4P => chorismate (M00022)
* Tryptophan biosynthesis, chorismate => tryptophan (M00023)
* Phenylalanine biosynthesis, chorismate => phenylpyruvate => phenylalanine (M00024)
* Tyrosine biosynthesis, chorismate => HPP => tyrosine (M00025)
* GABA (gamma-Aminobutyrate) shunt (M00027)
* C10-C20 isoprenoid biosynthesis, non-plant eukaryotes (M00367)
* Histidine biosynthesis, PRPP => histidine (M00026)
* Ornithine biosynthesis, glutamate => ornithine (M00028)
* Lysine biosynthesis, AAA pathway, 2-oxoglutarate => 2-aminoadipate => lysine (M00030)
* Ubiquinone biosynthesis, eukaryotes, 4-hydroxybenzoate + polyprenyl-PP => ubiquinone (M00128)
* De novo purine biosynthesis, PRPP + glutamine => IMP (M00048)
* Adenine ribonucleotide biosynthesis, IMP => ADP,ATP (M00049)
* Guanine ribonucleotide biosynthesis, IMP => GDP,GTP (M00050)
* De novo pyrimidine biosynthesis, glutamine (+ PRPP) => UMP (M00051)
* Pyrimidine ribonucleotide biosynthesis, UMP => UDP/UTP,CDP/CTP (M00052)
* Polyamine biosynthesis, arginine => ornithine => putrescine (M00134)
* Deoxyribonucleotide biosynthesis, ADP/GDP/CDP/UDP => dATP/dGTP/dCTP/dUTP (M00053)
* Methionine salvage pathway (M00034)
* beta-Oxidation, acyl-CoA synthesis (M00086)
* C1-unit interconversion, eukaryotes (M00141)
* N-glycan precursor biosynthesis (M00055)
* Cysteine biosynthesis, homocysteine + serine => cysteine (M00338)
* NADH dehydrogenase (ubiquinone) Fe-S protein/flavoprotein complex, mitochondria (M00143)
* Succinate dehydrogenase (ubiquinone) (M00148)
* Citrate cycle, first carbon oxidation, oxaloacetate => 2-oxoglutarate (M00010)
* Citrate cycle, second carbon oxidation, 2-oxoglutarate => oxaloacetate (M00011)
* Glyoxylate cycle (M00012)
* Glycolysis, core module involving three-carbon compounds (M00002)
* Gluconeogenesis, oxaloacetate => fructose-6P (M00003)
* Pentose phosphate pathway (Pentose phosphate cycle) (M00004)
* PRPP biosynthesis, ribose-5P => PRPP (M00005)
* Lysine biosynthesis, 2-oxoglutarate => 2-oxoadipate (M00433)
* Pentose phosphate pathway, oxidative phase, glucose-6P => ribulose-5P (M00006)
* Glycolysis (Embden-Meyerhof pathway), glucose => pyruvate (M00001)
* Fatty acid elongation in endoplasmic reticulum (M00415)
* Pentose phosphate pathway, non-oxidative phase, fructose-6P => ribose-5P (M00007)
* Citrate cycle (TCA cycle, Krebs cycle) (M00009)
* Ergocalciferol biosynthesis, FPP => ergosterol/ergocalciferol (M00102)
* Malonate semialdehyde pathway, propanoyl-CoA => acetyl-CoA (M00013)
* Proline biosynthesis, glutamate => proline (M00015)
* Methionine biosynthesis, aspartate => homoserine => methionine (M00017)
* Threonine biosynthesis, aspartate => homoserine => threonine (M00018)
* Coenzyme A biosynthesis, pantothenate => CoA (M00120)
* C5 isoprenoid biosynthesis, mevalonate pathway (M00095)
* Acylglycerol degradation (M00098)
* Sphingosine degradation (M00100)
* Assimilatory sulfate reduction, sulfate => H2S (M00176)
* UDP-Glc biosynthesis, Glc => UDP-Glc (M00549)
* Glycine cleavage system (M00621)
* Galactose degradation, Leloir pathway, galactose => alpha-D-glucose-1P (M00632)
* UDP-Gal biosynthesis, Gal => UDP-Gal (M00554)
* N-glycosylation by oligosaccharyltransferase (M00072)
* Isoleucine biosynthesis, threonine => 2-oxobutanoate => isoleucine (M00570)
* Leucine biosynthesis, 2-oxoisovalerate => 2-oxoisocaproate (M00432)
* Fatty acid biosynthesis, initiation (M00082)
* Fatty acid biosynthesis, elongation (M00083)
* Pyruvate oxidation, pyruvate => acetyl-CoA (M00307)
* Phosphatidylcholine (PC) biosynthesis, PE => PC (M00091)
* Phosphatidylethanolamine (PE) biosynthesis, ethanolamine => PE (M00092)
* Phosphatidylethanolamine (PE) biosynthesis, PA => PS => PE (M00093)
* Ceramide biosynthesis (M00094)
* Heme biosynthesis, animals and fungi, glycine => heme (M00868)
* Fatty acid biosynthesis in mitochondria, fungi (M00874)
* Arginine biosynthesis, ornithine => arginine (M00844)
* Glycogen degradation, glycogen => glucose-6P (M00855)
* Glycogen biosynthesis, glucose-1P => glycogen/starch (M00854)
* Lipoic acid biosynthesis, eukaryotes, octanoyl-ACP => dihydrolipoyl-H (M00882)
* Lipoic acid biosynthesis, octanoyl-CoA => dihydrolipoyl-E2 (M00884)
* UDP-GlcNAc biosynthesis, eukaryotes, Fru-6P => UDP-GlcNAc (M00892)
* Pyrimidine deoxyribonucleotide biosynthesis, UDP => dTTP (M00938)
* Proline degradation, proline => glutamate (M00970)
* Proline metabolism (M00972)
* Riboflavin biosynthesis, fungi, GTP => riboflavin/FMN/FAD (M00911)
* Pantothenate biosynthesis, 2-oxoisovalerate/spermine => pantothenate (M00913)
* NAD biosynthesis, tryptophan => quinolinate => NAD (M00912)
* Pyridoxal phosphate biosynthesis, R5P + glyceraldehyde-3P + glutamine => pyridoxal-P (M00916)
* Thiamine biosynthesis, pyridoxal-5P => TMP/thiamine/TPP (M00898)
* GDP-Man biosynthesis, Man => GDP-Man (M01015)
* GDP-Man biosynthesis, Fru-6P => GDP-Man (M01000)

Related pathways:
* Glycolysis / Gluconeogenesis; Citrate cycle (TCA cycle); Pentose phosphate pathway; Pentose and glucuronate interconversions; Fructose and mannose metabolism; Galactose metabolism; Ascorbate and aldarate metabolism; Fatty acid biosynthesis; Fatty acid elongation; Fatty acid degradation; Steroid biosynthesis; Ubiquinone and other terpenoid-quinone biosynthesis; Oxidative phosphorylation; Arginine biosynthesis; Purine metabolism; Pyrimidine metabolism; Alanine, aspartate and glutamate metabolism; Glycine, serine and threonine metabolism; Monobactam biosynthesis; Cysteine and methionine metabolism; Valine, leucine and isoleucine degradation; Valine, leucine and isoleucine biosynthesis; Lysine biosynthesis; Lysine degradation; Arginine and proline metabolism; Carbapenem biosynthesis; Histidine metabolism; Tyrosine metabolism; Phenylalanine metabolism; Tryptophan metabolism; Phenylalanine, tyrosine and tryptophan biosynthesis; beta-Alanine metabolism; Taurine and hypotaurine metabolism; Phosphonate and phosphinate metabolism; Selenocompound metabolism; Cyanoamino acid metabolism; D-Amino acid metabolism; Glutathione metabolism; Starch and sucrose metabolism; N-Glycan biosynthesis; Other glycan degradation; Various types of N-glycan biosynthesis; Other types of O-glycan biosynthesis; Mannose type O-glycan biosynthesis; Amino sugar and nucleotide sugar metabolism; Glycosaminoglycan degradation; Glycerolipid metabolism; Inositol phosphate metabolism; Glycosylphosphatidylinositol (GPI)-anchor biosynthesis; Glycerophospholipid metabolism; Ether lipid metabolism; Arachidonic acid metabolism; alpha-Linolenic acid metabolism; Sphingolipid metabolism; Glycosphingolipid biosynthesis - ganglio series; Pyruvate metabolism; Glyoxylate and dicarboxylate metabolism; Propanoate metabolism; Butanoate metabolism; C5-Branched dibasic acid metabolism; One carbon pool by folate; Methane metabolism; Carbon fixation by Calvin cycle; Thiamine metabolism; Riboflavin metabolism; Vitamin B6 metabolism; Nicotinate and nicotinamide metabolism; Pantothenate and CoA biosynthesis; Biotin metabolism; Lipoic acid metabolism; Folate biosynthesis; Atrazine degradation; Porphyrin metabolism; Terpenoid backbone biosynthesis; Sesquiterpenoid and triterpenoid biosynthesis; Nitrogen metabolism; Sulfur metabolism; Biosynthesis of various plant secondary metabolites; Biosynthesis of unsaturated fatty acids
